Transport in an organism or community that the file does not name
Subsystem of ModelinRefCondition_acg5sa_c (bgoli/cbmpy-dev), a genome-scale metabolic model of an organism or community that the file does not name. It holds 35 reactions.
The model file names no subsystems; reactions are grouped by the subsystem or pathway that their identifiers have in BiGG, VMH, KEGG or MetaCyc, so a group may be only a fragment of its pathway.

1. ETOHtpp
   Ethanol [periplasm] <=> Ethanol [cytosol]

2. D-fructose transport in via proton symport (periplasm)
   H+ [periplasm] + D-Fructose [periplasm] => H+ [cytosol] + D-Fructose [cytosol]

3. sucrose ABC transporter (periplasm)
   ATP [cytosol] + H2O [cytosol] + Sucrose [periplasm] => ADP [cytosol] + H+ [cytosol] + Phosphate [cytosol] + Sucrose [cytosol]

4. pyruvate transport via diffusion (periplasm to cytosol)
   H+ [periplasm] + Pyruvate [periplasm] <=> H+ [cytosol] + Pyruvate [cytosol]

5. spermidine transport in via proton symport
   H+ [periplasm] + Spermidine [periplasm] => H+ [cytosol] + Spermidine [cytosol]

6. alpha-ketoglutarate transport via diffusion (periplasm to cytosol)
   H+ [periplasm] + 2-Oxoglutarate [periplasm] <=> H+ [cytosol] + 2-Oxoglutarate [cytosol]

7. Cobalt (Co+2) ABC transporter (periplasm)
   ATP [cytosol] + H2O [cytosol] + Co2+ [periplasm] => ADP [cytosol] + H+ [cytosol] + Phosphate [cytosol] + Co2+ [cytosol]

8. ARGDH
   H2O [cytosol] + L-Arginine [cytosol] + FAD [cytosol] => Ammonium [cytosol] + 5-Guanidino-2-oxopentanoate [cytosol] + FADH2 [extracellular space]

9. Photon transport ext
   Photon [extracellular space] <=> Photon [periplasm]

10. Photon transport pp
   Photon [periplasm] <=> Photon [cytosol]

11. Copper (Cu+2) ABC transporter (periplasm)
   ATP [cytosol] + H2O [cytosol] + Cu2+ [periplasm] => ADP [cytosol] + H+ [cytosol] + Phosphate [cytosol] + Cu2+ [cytosol]

12. Copper (Cu+2) ABC transporter (periplasm), EC 3.6.3, 3.6.3.4
   ATP [cytosol] + H2O [cytosol] + Cu2+ [cytosol] => ADP [cytosol] + H+ [cytosol] + Phosphate [cytosol] + Cu2+ [thylakoid lumen]

13. Active co2 transporter facilitator (tilacoide)
   3 H+ [cytosol] + H2O [cytosol] + NADPH [cytosol] + Plastoquinone [thylakoid lumen] + CO2 [periplasm] => NADP+ [cytosol] + Bicarbonate [cytosol] + 3 H+ [thylakoid lumen] + Plastoquinol [thylakoid lumen]

14. succinate transport via diffusion (periplasm to cytosol)
   H+ [periplasm] + Succinate [periplasm] <=> H+ [cytosol] + Succinate [cytosol]

15. SUCD2pp
   Plastoquinone [periplasm] + FADH2 [extracellular space] => Plastoquinol [periplasm] + FAD [cytosol]

16. glycine transport via ABC system
   ATP [cytosol] + H2O [cytosol] + Glycine [periplasm] => ADP [cytosol] + H+ [cytosol] + Phosphate [cytosol] + Glycine [cytosol]

17. Glucosylglycerol transport via diffusion (extracellular to periplasm)
   2-(beta-D-Glucosyl)-sn-glycerol [extracellular space] <=> 2-(beta-D-Glucosyl)-sn-glycerol [periplasm]

18. Glucosylglycerol ABC transporter (periplasm)
   ATP [cytosol] + H2O [cytosol] + 2-(beta-D-Glucosyl)-sn-glycerol [periplasm] => ADP [cytosol] + H+ [cytosol] + Phosphate [cytosol] + 2-(beta-D-Glucosyl)-sn-glycerol [cytosol]

19. pyruvate transport via diffusion (periplasm to cytosol)
   H+ [periplasm] + Citrate [periplasm] <=> H+ [cytosol] + Citrate [cytosol]

20. SUCD2u
   Plastoquinone [thylakoid lumen] + FADH2 [extracellular space] => Plastoquinol [thylakoid lumen] + FAD [cytosol]

21. Ni (Ni+2) transport via diffusion (extracellular to periplasm)
   nickel [extracellular space] <=> nickel [periplasm]

22. Nickle (Ni+2) ABC transporter (periplasm)
   ATP [cytosol] + H2O [cytosol] + nickel [periplasm] => ADP [cytosol] + H+ [cytosol] + Phosphate [cytosol] + nickel [cytosol]

23. L-serine transport via ABC system (periplasm)
   ATP [cytosol] + H2O [cytosol] + L-Serine [periplasm] => ADP [cytosol] + H+ [cytosol] + Phosphate [cytosol] + L-Serine [cytosol]

24. NDH2_pp
   H+ [cytosol] + NADH [cytosol] + Plastoquinone [periplasm] => NAD+ [cytosol] + Plastoquinol [periplasm]

25. Malate transport via diffusion (periplasm to cytosol)
   H+ [periplasm] + L-Malate [periplasm] <=> H+ [cytosol] + L-Malate [cytosol]

26. Potasium transport via diffusion (extracellular to periplasm)
   potassium [extracellular space] <=> potassium [periplasm]

27. Potasium ireversible transport (periplasm)
   H+ [periplasm] + potassium [periplasm] => H+ [cytosol] + potassium [cytosol]

28. TRAP system glutamate simport (periplasm)
   H+ [periplasm] + L-Glutamate [periplasm] => H+ [cytosol] + L-Glutamate [cytosol]

29. fumarate transport via diffusion (periplasm to cytosol)
   H+ [periplasm] + Fumarate [periplasm] <=> H+ [cytosol] + Fumarate [cytosol]

30. Active co2 transporter facilitator (periplasm)
   3 H+ [cytosol] + H2O [cytosol] + NADPH [cytosol] + Plastoquinone [periplasm] + CO2 [periplasm] => NADP+ [cytosol] + Bicarbonate [cytosol] + 3 H+ [periplasm] + Plastoquinol [periplasm]

31. O2 transport (diffusion), pp
   O2 [periplasm] <=> O2 [cytosol]

32. BiomassPept
   Peptidoglycan subunit of Synechocystis sp. PCC8603 [periplasm] + 0.83 ATP [cytosol] + 0.83 H2O [cytosol] => 0.83 ADP [cytosol] + 0.83 Phosphate [cytosol] + 0.83 H+ [cytosol] + Biomass Peptidoglycan [periplasm]

33. 23DBtex
   butane-2,3-diol [extracellular space] <=> butane-2,3-diol [periplasm]

34. 23DBtpp
   butane-2,3-diol [periplasm] <=> butane-2,3-diol [cytosol]

35. iron (III) transport via ABC system, EC 3.6.3.30
   ATP [cytosol] + H2O [cytosol] + Fe3+ [periplasm] => ADP [cytosol] + H+ [cytosol] + Phosphate [cytosol] + Fe3+ [cytosol]